Path2Models BMID000000142575: Valine, leucine and isoleucine biosynthesis
Organism: Streptomyces hygroscopicus subsp. jinggangensis TL01
24 reactions and 21 genes.
The model assigns no subsystems; reactions are grouped by the KEGG pathway of their KEGG reaction, so a group may be only a fragment of its pathway. Arrows are two-way because the pipeline did not curate directions.

reaction | equation | compartment | EC | gene rule | PMID
MNXR15483_i: R03898 | H2O + citraconate(2-) ⇌ D-erythro-3-methylmalate(2-) | intracellular | 4.2.1.35 | SHJGH_6424 or SHJGH_6425 | -
MNXR14719_i: (2R,3S)-3-methylmalate:NAD+ oxidoreductase | NADH(2-) + CO(2) + 2-oxobutanoate ⇌ D-erythro-3-methylmalate(2-) + NAD(+) | intracellular | 1.1.1.85, 1.1.1.n5 | SHJGH_6384 | -
MNXR14818_i: L-Valine:NAD+ oxidoreductase(deaminating) | H(+) + NADH(2-) + NH4(+) + 3-methyl-2-oxobutanoate ⇌ L-valine zwitterion + H2O + NAD(+) | intracellular | 1.4.1.23, 1.4.1.9 | SHJGH_4771 or SHJGH_2731 or SHJGH_5849 or SHJGH_6385 or SHJGH_7042 | -
MNXR3132_i: 3-Isopropylmalate:NAD+ oxidoreductase | H(+) + NADH(2-) + (2S)-2-isopropyl-3-oxosuccinate(2-) ⇌ NAD(+) + (2R,3S)-3-isopropylmalate(2-) | intracellular | 1.1.1.85 | SHJGH_6384 | -
MNXR3133_i: 3-Isopropylmalate hydro-lyase | (2R,3S)-3-isopropylmalate(2-) ⇌ 2-isopropylmaleate(2-) + H2O | intracellular | 4.2.1.33 | SHJGH_6424 or SHJGH_6425 | -
MNXR3134_i: 2-Isopropylmalate hydro-lyase | (2S)-2-isopropylmalate(2-) ⇌ 2-isopropylmaleate(2-) + H2O | intracellular | 4.2.1.33 | SHJGH_6424 or SHJGH_6425 | -
MNXR5732_i: L-leucine:NAD+ oxidoreductase (deaminating) | H(+) + NADH(2-) + NH4(+) + 4-methyl-2-oxopentanoate ⇌ L-leucine zwitterion + H2O + NAD(+) | intracellular | 1.4.1.9 | SHJGH_2731 or SHJGH_6385 | -
MNXR31792_i: L-Leucine:2-oxoglutarate aminotransferase | 4-methyl-2-oxopentanoate + L-glutamate ⇌ L-leucine zwitterion + 2-oxoglutarate | intracellular | 2.6.1.42, 2.6.1.6, 2.6.1.67 | SHJGH_2731 or SHJGH_6385 | -
MNXR32586_i: L-Valine:2-oxoglutarate aminotransferase | 3-methyl-2-oxobutanoate + L-glutamate ⇌ L-valine zwitterion + 2-oxoglutarate | intracellular | 2.6.1.42, 2.6.1.6 | SHJGH_2731 or SHJGH_6385 or SHJGH_4771 or SHJGH_5849 or SHJGH_7042 | -
MNXR31743_i: L-Isoleucine:2-oxoglutarate aminotransferase | 2-oxoglutarate + L-isoleucine zwitterion ⇌ (S)-3-methyl-2-oxovalerate + L-glutamate | intracellular | 2.6.1.42, 2.6.1.67 | SHJGH_2731 or SHJGH_6385 | -
MNXR1536_i: (R)-2,3-Dihydroxy-3-methylpentanoate hydro-lyase | H2O + (S)-3-methyl-2-oxovalerate ⇌ (2R,3R)-2,3-dihydroxy-3-methylpentanoate | intracellular | 4.2.1.9 | SHJGH_5346 | -
MNXR15892_i: (R)-2,3-Dihydroxy-3-methylpentanoate:NADP+ oxidoreductase (isomerizing) | H(+) + (R)-3-hydroxy-3-methyl-2-oxopentanoate + NADPH ⇌ (2R,3R)-2,3-dihydroxy-3-methylpentanoate + NADP(+) | intracellular | 1.1.1.86 | SHJGH_6371 | -
MNXR15675_i: (R)-2,3-Dihydroxy-3-methylbutanoate:NADP+ oxidoreductase (isomerizing) | H(+) + 3-hydroxy-3-methyl-2-oxobutanoate + NADPH ⇌ NADP(+) + 2,3-dihydroxy-3-methylbutanoate | intracellular | 1.1.1.86 | SHJGH_6371 | -
MNXR1535_i: 2,3-Dihydroxy-3-methylbutanoate hydro-lyase | 2,3-dihydroxy-3-methylbutanoate ⇌ H2O + 3-methyl-2-oxobutanoate | intracellular | 4.2.1.9 | SHJGH_5346 | -
MNXR3135_i: acetyl-CoA:3-methyl-2-oxobutanoate C-acetyltransferase (thioester-hydrolysing, carboxymethyl-forming) | H2O + acetyl-CoA(4-) + 3-methyl-2-oxobutanoate ⇌ H(+) + CoA + (2S)-2-isopropylmalate(2-) | intracellular | 2.3.3.13, 4.1.3.12 | SHJGH_3781 or SHJGH_6309 or SHJGH_6392 | -
MNXR5342_i: L-Valine:pyruvate aminotransferase | 3-methyl-2-oxobutanoate + L-alanine zwitterion ⇌ L-valine zwitterion + pyruvate | intracellular | 2.6.1.66 | SHJGH_5849 or SHJGH_7042 or SHJGH_2731 or SHJGH_4771 or SHJGH_6385 | -
MNXR385_i: pyruvate:2-oxobutanoate acetaldehydetransferase (decarboxylating) | H(+) + 2-oxobutanoate + pyruvate ⇌ (S)-2-hydroxy-2-ethyl-3-oxobutanoate + CO(2) | intracellular | 2.2.1.6, 4.1.3.18 | SHJGH_1504 or SHJGH_4032 or SHJGH_6369 or SHJGH_6370 or SHJGH_7287 | -
MNXR15893_i: (S)-2-Aceto-2-hydroxybutanoate:NADP+ oxidoreductase (isomerizing) | (S)-2-hydroxy-2-ethyl-3-oxobutanoate ⇌ (R)-3-hydroxy-3-methyl-2-oxopentanoate | intracellular | 1.1.1.86, 5.4.99.3 | SHJGH_6371 | -
MNXR392_i: pyruvate:pyruvate acetaldehydetransferase (decarboxylating) | H(+) + 2 pyruvate ⇌ CO(2) + 2-acetyllactate | intracellular | 2.2.1.6, 4.1.3.18 | SHJGH_1504 or SHJGH_4032 or SHJGH_6369 or SHJGH_6370 or SHJGH_7287 | -
MNXR6714_i: 2-Acetolactate methylmutase | 3-hydroxy-3-methyl-2-oxobutanoate ⇌ 2-acetyllactate | intracellular | 1.1.1.86, 5.4.99.3 | SHJGH_6371 | -
MNXR3962_i: R01652 | H(+) + (2S)-2-isopropyl-3-oxosuccinate(2-) ⇌ CO(2) + 4-methyl-2-oxopentanoate | intracellular | 1.1.1.85 | SHJGH_6384 | -
MNXR14982_i: L-Isoleucine:NAD+ oxidoreductase(deaminating) | H2O + L-isoleucine zwitterion + NAD(+) ⇌ H(+) + NADH(2-) + NH4(+) + (S)-3-methyl-2-oxovalerate | intracellular | 1.4.1.9 | SHJGH_2731 or SHJGH_6385 | -
MNXR5058_i: L-threonine ammonia-lyase (2-oxobutanoate-forming) | NH4(+) + 2-oxobutanoate ⇌ L-threonine zwitterion | intracellular | 4.3.1.19 | SHJGH_1911 or SHJGH_2103 or SHJGH_5829 | -
MNXR7636_i: (R)-2-Methylmalate hydro-lyase | H2O + citraconate(2-) ⇌ D-citramalate(2-) | intracellular | 4.2.1.35 | SHJGH_6424 or SHJGH_6425 | -